One subsystem of Path2Models BMID000000140545, a genome-scale metabolic model of Haloferax volcanii (strain ATCC 29605 / DSM 3757 / JCM 8879 / NBRC 14742 / NCIMB 2012 / VKM B-1768 / DS2): 11 reactions and 16 genes.
The model assigns no subsystems; reactions are grouped by the KEGG pathway of their KEGG reaction, so a group may be only a fragment of its pathway. Arrows are two-way because the pipeline did not curate directions.

1. Succinate-semialdehyde:NADP+ oxidoreductase, EC 1.2.1.16, 1.2.1.79
   2 H(+) + succinate(2-) + NADPH <=> 4-oxobutanoate + H2O + NADP(+)  (intracellular)
   Genes: HVO_RS00330 [HVO_B0069] or MetaCyc_GCOK_3726_MONOMER

2. Succinate-semialdehyde:NAD+ oxidoreductase, EC 1.2.1.16, 1.2.1.24
   2 H(+) + NADH(2-) + succinate(2-) <=> 4-oxobutanoate + H2O + NAD(+)  (intracellular)
   Genes: HVO_RS00330 [HVO_B0069]

3. 3,4-dihydroxyphenylethyleneglycol:NAD+ oxidoreductase, EC 1.1.1.1
   3,4-dihydroxyphenylethyleneglycol + NAD(+) <=> H(+) + NADH(2-) + 3,4-dihydroxymandelaldehyde  (intracellular)
   Genes: HVO_RS16395 [HVO_2428] or MetaCyc_GCOK_3728_MONOMER or MetaCyc_GCOK_889_MONOMER or MetaCyc_GCOK_2626_MONOMER or MetaCyc_GCOK_2431_MONOMER or MetaCyc_GCOK_2470_MONOMER

4. 4-Hydroxyphenylethanol:NAD+ oxidoreductase, EC 1.1.1.1, 1.1.1.90
   H(+) + NADH(2-) + (4-hydroxyphenyl)acetaldehyde <=> 2-(4-hydroxyphenyl)ethanol + NAD(+)  (intracellular)
   Genes: MetaCyc_GCOK_3728_MONOMER or MetaCyc_GCOK_889_MONOMER or MetaCyc_GCOK_2626_MONOMER or MetaCyc_GCOK_2431_MONOMER or MetaCyc_GCOK_2470_MONOMER

5. 3,4-Dihydroxy-L-phenylalanine carboxy-lyase, EC 4.1.1.25, 4.1.1.28
   H(+) + L-dopa zwitterion <=> CO(2) + dopamine  (intracellular)
   Genes: mfnA [HVO_0811]

6. L-tyrosine carboxy-lyase (tyramine-forming), EC 4.1.1.25, 4.1.1.28
   H(+) + L-tyrosine zwitterion <=> CO(2) + tyramine  (intracellular)
   Genes: mfnA [HVO_0811] or MetaCyc_GCOK_814_MONOMER

7. Gentisate:oxygen 1,2-oxidoreductase (decyclizing), EC 1.13.11.4
   H(+) + 3-maleylpyruvate <=> dioxygen + 2,5-dihydroxybenzoate  (intracellular)
   Genes: HVO_RS02285 [HVO_A0090] or MetaCyc_GCOK_3110_MONOMER

8. L-Tyrosine:oxygen oxidoreductase (deaminating), EC 1.4.3.2
   H(+) + H2O + dioxygen + L-tyrosine zwitterion <=> H(+) + NH4(+) + 3-(4-hydroxyphenyl)pyruvate + hydrogen peroxide  (intracellular)
   Genes: HVO_RS09360 [HVO_0973] or hisC [HVO_1295] or HVO_RS12410 [HVO_1604]

9. L-tyrosine:2-oxoglutarate aminotransferase, EC 2.6.1.1, 2.6.1.5, 2.6.1.57, 2.6.1.9
   2-oxoglutarate + L-tyrosine zwitterion <=> 3-(4-hydroxyphenyl)pyruvate + L-glutamate  (intracellular)
   Genes: HVO_RS09360 [HVO_0973] or HVO_RS12410 [HVO_1604] or hisC [HVO_1295]

10. L-tyrosine:pyruvate aminotransferase, EC 2.6.1.58
   pyruvate + L-tyrosine zwitterion <=> 3-(4-hydroxyphenyl)pyruvate + L-alanine zwitterion  (intracellular)
   Genes: HVO_RS09360 [HVO_0973] or hisC [HVO_1295] or HVO_RS12410 [HVO_1604]

11. L-tyrosine phenol-lyase (deaminating; pyruvate-forming), EC 4.1.99.2
   H2O + L-tyrosine zwitterion <=> NH4(+) + pyruvate + phenol  (intracellular)
   Genes: MetaCyc_GCOK_9_MONOMER

Subsystem: Tyrosine metabolism